Cardiolipin Biosynthesis CL(8:0/a-15:0/16:0/19:0) (SMP0410049)

Organism: Mus musculus
Category: Metabolite Pathway / Metabolic

Summary
Cardiolipin (CL) is an important component of the inner mitochondrial membrane where it constitutes about 20% of the total lipid composition. It is essential for the optimal function of numerous enzymes that are involved in mitochondrial energy metabolism (Wikipedia). Cardiolipin biosynthesis occurs mainly in the mitochondria, but there also exists an alternative synthesis route for CDP-diacylglycerol that takes place in the endoplasmic reticulum. This second route may supplement this pathway. All membrane-localized enzymes are coloured dark green in the image. First, dihydroxyacetone phosphate (or glycerone phosphate) from glycolysis is used by the cytosolic enzyme glycerol-3-phosphate dehydrogenase [NAD(+)] to synthesize sn-glycerol 3-phosphate. Second, the mitochondrial outer membrane enzyme glycerol-3-phosphate acyltransferase esterifies an acyl-group to the sn-1 position of sn-glycerol 3-phosphate to form 1-acyl-sn-glycerol 3-phosphate (lysophosphatidic acid or LPA). Third, the enzyme 1-acyl-sn-glycerol-3-phosphate acyltransferase converts LPA into phosphatidic acid (PA or 1,2-diacyl-sn-glycerol 3-phosphate) by esterifying an acyl-group to the sn-2 position of the glycerol backbone. PA is then transferred to the inner mitochondrial membrane to continue cardiolipin synthesis. Fourth, magnesium-dependent phosphatidate cytidylyltransferase catalyzes the conversion of PA into CDP-diacylglycerol. Fifth, CDP-diacylglycerol--glycerol-3-phosphate 3-phosphatidyltransferase synthesizes phosphatidylglycerophosphate (PGP). Sixth, phosphatidylglycerophosphatase and protein-tyrosine phosphatase dephosphorylates PGP to form phosphatidylglycerol (PG). Last, cardiolipin synthase catalyzes the synthesis of cardiolipin by transferring a phosphatidyl group from a second CDP-diacylglycerol to PG. It requires a divalent metal cation cofactor.

References
PMID 3027100, PMID 3755721, PMID 3015943, PMID 1721057, PMID 16682971, PMID 16141072